thiamine salvage IV (yeast) in an organism or community that the file does not name
Subsystem of bin1 (pavan-kumar-s/community_modelling), a genome-scale metabolic model of an organism or community that the file does not name. It holds 5 reactions and 3 genes.

1. ATP:4-amino-5-hydroxymethyl-2-methylpyrimidine 5-phosphotransferase (rxn02484_c0), EC 2.7.1.49
   ATP + Toxopyrimidine → H+ + ADP + 4-Amino-5-phosphomethyl-2-methylpyrimidine  (cytosol)
   Genes: NODE_1_241143_241940

2. ATP:4-amino-2-methyl-5-phosphomethylpyrimidine phosphotransferase (rxn03108_c0), EC 2.7.4.7
   H+ + ATP + 4-Amino-5-phosphomethyl-2-methylpyrimidine ⇌ ADP + 4-Amino-2-methyl-5-diphosphomethylpyrimidine  (cytosol)
   Genes: NODE_1_241143_241940

3. 2-methyl-4-amino-5-hydroxymethylpyrimidine-diphosphate:4-methyl-5-(2-phosphoethyl)-thiazole 2-methyl-4-aminopyridine-5-methenyltransferase (rxn02305_c0), EC 2.5.1.3
   4-Methyl-5--2-phosphoethyl-thiazole + 4-Amino-2-methyl-5-diphosphomethylpyrimidine → PPi + Thiamine phosphate  (cytosol)
   Genes: NODE_48_13806_14438

4. thiamine-phosphate diphosphorylase (rxn23042_c0), EC 2.5.1.3
   H+ + 4-Amino-2-methyl-5-diphosphomethylpyrimidine + 2-(2-Carboxy-4-methylthiazol-5-yl)ethyl phosphate → PPi + CO2 + Thiamine phosphate  (cytosol)
   Genes: NODE_48_13806_14438

5. ATP:4-methyl-5-(2-hydroxyethyl)-thiazole 2-phosphotransferase (rxn03075_c0), EC 2.7.1.50
   ATP + 4-Methyl-5--2-hydroxyethyl-thiazole → H+ + ADP + 4-Methyl-5--2-phosphoethyl-thiazole  (cytosol)
   Genes: NODE_1_240403_241128